A KEGG organism pathway
Organism: Salmonella enterica subsp. enterica serovar Agona 24249 (Prokaryotes > Bacteria > Enterobacteria > Salmonella)
The steps and any description are KEGG's general ones. This genome's genes are matched to them by orthology.

## Interactions and regulation (reference wiring, genes placed by orthology)
  Orthophosphate is linked to phoR (relation type not given).
  phoR activates Q786_01960 [phoB] by phosphorylation.
  Magnesium cation is linked to Q786_09110 [phoQ] (relation type not given).
  Q786_09110 [phoQ] activates Q786_09105 [phoP] by phosphorylation.
  Q786_09105 [phoP] induces expression of Q786_09025 [pagC], Q786_11825 [pgtE] and Q786_21210 [phoN].
  Polymyxin B is linked to Q786_09110 [phoQ] (relation type not given).
  Potassium cation is linked to envZ (relation type not given).
  envZ activates ompR by phosphorylation.
  ompR induces expression of Q786_11180 [ompC].

## Genes
  phoR (Q786_01965): phosphate regulon sensor protein [K07636; EC 2.7.13.3]
  Q786_01960: PhoB family transcriptional regulator [K07657]
  Q786_18895: phosphate ABC transporter substrate-binding protein [K02040]
  Q786_09110: sensor protein PhoQ [K07637; EC 2.7.13.3]
  Q786_09105: PhoP family transcriptional regulator [K07660]
  Q786_09025: membrane protein [K07804]
  Q786_11825: outer membrane protease [K08477; EC 3.4.21.-]
  Q786_21210: acid phosphatase [K09474; EC 3.1.3.2]
  envZ (Q786_17090): osmolarity sensor protein [K07638; EC 2.7.13.3]
  ompR (Q786_17095): transcriptional regulator [K07659]
  Q786_11180: outer membrane porin protein [K09475]

The pathway described above: Two-component system - Salmonella enterica subsp. enterica serovar Agona 24249
KEGG pathway sens02020
Class: Environmental Information Processing > Signal transduction
